D-Arginine and D-ornithine metabolism in Mycobacterium tuberculosis K
Subsystem of 1249615.4 (emmamglass/PATHGENN), a genome-scale metabolic model of Mycobacterium tuberculosis K. It holds 4 reactions and 4 genes.
The model file names no subsystems; reactions are grouped by the subsystem or pathway that their identifiers have in BiGG, VMH, KEGG or MetaCyc, so a group may be only a fragment of its pathway.
The model names genes by KEGG entries, such as mtg:MRGA327_06630. These are probably homologs, not this organism's own genes.

reaction | equation | compartment | EC | gene rule | PMID
D-Threo-2,4-Diaminopentanoate:Nadp+ Oxidoreductase(Deaminating) | 2,4-Diaminopentanoate + H2O + NADP <-> 2-Amino-4-oxopentanoate + NADPH + NH3 + H+ | cytosol | 1.4.1.12 | mtg:MRGA327_06630 or mdu:MDUV_00200 or mtu:Rv0926c | -
D-threo-2,4-diaminopentanoate:NAD+ oxidoreductase (deaminating) | H2O + NAD + 2,4-Diaminopentanoate <-> NADH + NH3 + H+ + 2-Amino-4-oxopentanoate | cytosol | 1.4.1.12 | mtg:MRGA327_06630 or mdu:MDUV_00200 or mtu:Rv0926c | -
D-Arginine:oxygen oxidoreductase (deaminating) | D-Arginine + H2O + O2 -> 2-Oxo-5-guanidinopentanoate + NH3 + H2O2 | cytosol | 1.4.3.3 | mtu:Rv1905c | -
D-Ornithine:oxygen oxidoreductase (deaminating) | D-Ornithine + H2O + O2 -> 2-Oxo-5-aminovalerate + NH3 + H2O2 | cytosol | 1.4.3.3 | mtu:Rv1905c | -